One subsystem of AGORA 1.03 Eubacterium cellulosolvens 6, a genome-scale metabolic model of Eubacterium cellulosolvens 6: 61 reactions and 31 genes.

reaction | equation | compartment | EC | gene rule | PMID
deoxycytidine kinase | ATP + Deoxycytidine <-> ADP + dCMP + H+ | cytosol | - | - | -
Cytidylate Kinase (dCMP) | ATP + dCMP <-> ADP + dCDP | cytosol | 2.7.4.13, 2.7.4.14, 2.7.4.25 | g.2673.peg.983 or g.2673.peg.1291 or g.2673.peg.30 or g.2673.peg.2069 or g.2673.peg.2105 | -
adenylate kinase (dCTP) | AMP + dCTP <-> ADP + dCDP | cytosol | - | 633697.3.peg.1052 | -
Nucleoside-Diphosphate Kinase (ATP:dCDP) | ATP + dCDP <-> ADP + dCTP | cytosol | 2.7.4.6 | - | -
Adenylate Kinase | AMP + ATP <-> 2 ADP | cytosol | 2.7.4.3 | 633697.3.peg.1052 | -
Adentylate Kinase (GTP) | AMP + GTP <-> ADP + GDP | cytosol | 2.7.4.10, 2.7.4.4 | 633697.3.peg.1052 | -
ADPribose Diphosphatase | ADPribose + H2O -> AMP + 2 H+ + alpha-D-Ribose 5-phosphate | cytosol | 3.6.1.13 | g.2673.peg.2140 or g.2673.peg.1345 | -
Adenylosuccinate Synthase | L-aspartate(1-) + GTP + IMP -> N6-(1,2-Dicarboxyethyl)-AMP + GDP + 2 H+ + phosphate | cytosol | 6.3.4.4 | 633697.3.peg.2286 | -
3, 5-Bisphosphate Nucleotidase | H2O + adenosine 3,5-bismonophosphate(4-) -> AMP + phosphate | cytosol | 3.1.3.7, 3.1.3.97 | unknown gene | -
ATPcytidine 5-Phosphotransferase | ATP + Cytidine -> ADP + CMP + H+ | cytosol | 2.7.1.213, 2.7.1.48 | g.2673.peg.668 | -
cytidine kinase (GTP) | Cytidine + GTP -> CMP + GDP + H+ | cytosol | 2.7.1.213, 2.7.1.48 | g.2673.peg.668 | -
Cytidylate Kinase (CMP) | ATP + CMP <-> ADP + CDP | cytosol | 2.7.4.14, 2.7.4.25 | g.2673.peg.983 or g.2673.peg.2069 or g.2673.peg.2105 or g.2673.peg.30 or g.2673.peg.1291 | -
adenylate kinase (CTP) | AMP + CTP <-> ADP + CDP | cytosol | - | 633697.3.peg.1052 | -
Nucleoside-Diphosphate Kinase (ATP:CDP) | ATP + CDP <-> ADP + CTP | cytosol | 2.7.4.6 | - | -
ribonucleoside-triphosphate reductase (CTP) | CTP + Reduced thioredoxin -> dCTP + H2O + Oxidized thioredoxin | cytosol | 1.17.4.2 | g.2673.peg.353 | -
Deoxyuridine Phosphorylase | Deoxyuridine + phosphate <-> 2-Deoxy-D-ribose 1-phosphate + uracil | cytosol | 2.4.2.1, 2.4.2.2, 2.4.2.3 | g.2673.peg.245 or g.2673.peg.2397 | -
IMP Dehydrogenase | H2O + IMP + NAD+ -> H+ + NADH + Xanthosine 5-phosphate | cytosol | 1.1.1.205 | 633697.3.peg.2229 | -
GMP Synthase | ATP + L-glutamine + H2O + Xanthosine 5-phosphate -> AMP + L-glutamate(1-) + GMP + 2 H+ + Diphosphate | cytosol | 6.3.5.2 | 633697.3.peg.2690 | -
Guanylate Kinase (GMP:ATP) | ATP + GMP <-> ADP + GDP | cytosol | 2.7.4.8 | (g.2673.peg.1195 or g.2673.peg.157) or (g.2673.peg.157 or g.2673.peg.1195) | -
guanylate kinase (GMPdATP) | dATP + GMP <-> dADP + GDP | cytosol | 2.7.4.8 | g.2673.peg.157 or g.2673.peg.1195 | -
adenylate kinase (dATP) | AMP + dATP <-> ADP + dADP | cytosol | - | 633697.3.peg.1052 | -
Nucleoside-Diphosphate Kinase (ATP:dADP) | ATP + dADP <-> ADP + dATP | cytosol | 2.7.4.6 | - | -
ATP:AMP Phosphotransferase Ec:2.7.4.11 | ATP + dAMP(2-) <-> ADP + dADP | cytosol | - | g.2673.peg.202 | -
5-Nucleotidase (GMP) | GMP + H2O -> Guanosine + phosphate | cytosol | 3.1.3.5 | g.2673.peg.400 | -
Guanosine Aminohydrolase | Guanosine + H2O + H+ <-> Ammonium + xanthosine | cytosol | 3.5.4.15 | g.2673.peg.766 | -
Purine-Nucleoside Phosphorylase (Xanthosine) | phosphate + xanthosine <-> alpha-D-Ribose 1-phosphate + Xanthine | cytosol | 2.4.2.-, 2.4.2.1 | g.2673.peg.2397 or g.2673.peg.245 | -
Purine-Nucleoside Phosphorylase (Adenosine) | Adenosine + phosphate <-> Adenine + alpha-D-Ribose 1-phosphate | cytosol | 2.4.2.1 | g.2673.peg.2397 or g.2673.peg.245 | -
adenine deaminase | Adenine + H2O + H+ -> Hypoxanthine + Ammonium | cytosol | 3.5.4.2 | g.2673.peg.2036 | -
5-Nucleotidase (XMP) | H2O + Xanthosine 5-phosphate -> phosphate + xanthosine | cytosol | 3.1.3.5 | g.2673.peg.400 | -
Nucleoside-Diphosphate Kinase (ATP:GDP) | ATP + GDP <-> ADP + GTP | cytosol | 2.7.4.6 | - | -
Nucleoside-Diphosphate Kinase (ATP:UDP) | ATP + UDP <-> ADP + UTP | cytosol | 2.7.4.6 | - | -
CTP Synthase (NH3) | ATP + Ammonium + UTP -> ADP + CTP + 2 H+ + phosphate | cytosol | 6.3.4.2 | g.2673.peg.3 or g.2673.peg.436 | -
UTPcytidine 5-phosphotransferase | Cytidine + UTP -> CMP + H+ + UDP | cytosol | - | g.2673.peg.668 | -
ribonucleoside-triphosphate reductase (UTP) | Reduced thioredoxin + UTP -> dUTP + H2O + Oxidized thioredoxin | cytosol | 1.17.4.2 | g.2673.peg.353 | -
adenylate kinase (dUTP) | AMP + dUTP <-> ADP + dUDP | cytosol | - | 633697.3.peg.1052 | -
Nucleoside-Diphosphate Kinase (ATP:dUDP) | ATP + dUDP <-> ADP + dUTP | cytosol | 2.7.4.6 | - | -
ATP:dUMP Phosphotransferase | ATP + dUMP <-> ADP + dUDP | cytosol | - | g.2673.peg.2745 or (g.2673.peg.1195 or g.2673.peg.157) | -
Uridine triphosphate:AMP phosphotransferase | AMP + UTP <-> ADP + UDP | cytosol | - | 633697.3.peg.1052 | -
5-Nucleotidase (dAMP) | dAMP(2-) + H2O -> 2-deoxyadenosine + phosphate | cytosol | 3.1.3.5, 3.1.3.89 | g.2673.peg.400 | -
5-Nucleotidase (AMP) | AMP + H2O -> Adenosine + phosphate | cytosol | 3.1.3.5 | g.2673.peg.400 | -
Adenosine Kinase | Adenosine + ATP -> ADP + AMP + H+ | cytosol | 2.7.1.20, 2.7.1.74 | g.2673.peg.1419 | -
guanosine-3,5-bis(diphosphate) 3-diphosphatase | H2O + Guanosine 3,5-bis(diphosphate) -> GDP + Diphosphate | cytosol | 3.1.7.2 | g.2673.peg.943 | -
ribonucleoside-triphosphate reductase (ATP) | ATP + Reduced thioredoxin -> dATP + H2O + Oxidized thioredoxin | cytosol | 1.17.4.2 | g.2673.peg.353 | -
ribonucleoside-triphosphate reductase (GTP) | GTP + Reduced thioredoxin -> dGTP + H2O + Oxidized thioredoxin | cytosol | 1.17.4.2 | g.2673.peg.353 | -
adenylate kinase (dGTP) | AMP + dGTP <-> ADP + dGDP | cytosol | - | 633697.3.peg.1052 | -
Deoxyguanylate Kinase (dGMP:ATP) | ATP + dGMP <-> ADP + dGDP | cytosol | 2.7.4.12, 2.7.4.13, 2.7.4.8 | (g.2673.peg.1195 or g.2673.peg.157) or (g.2673.peg.1195 or g.2673.peg.157) | -
Nucleoside-Diphosphate Kinase (ATP:dGDP) | ATP + dGDP <-> ADP + dGTP | cytosol | 2.7.4.6 | - | -
Nucleoside triphosphate tripolyhydrolase | dGTP + H2O -> Deoxyguanosine + triphosphate(5-) | cytosol | 3.1.5.1 | g.2673.peg.1652 | -
ATP:Deoxyguanosine 5-Phosphotransferase | ATP + Deoxyguanosine -> ADP + dGMP + H+ | cytosol | - | - | -
5-Nucleotidase (dGMP) | dGMP + H2O -> Deoxyguanosine + phosphate | cytosol | 3.1.3.5, 3.1.3.89 | g.2673.peg.400 | -
adenylate kinase (Inorganic triphosphate) | AMP + triphosphate(5-) <-> ADP + Diphosphate | cytosol | 2.7.4.3 | g.2673.peg.202 | -
Sulfate Adenylyltransferase | ATP + H+ + sulfate -> 5-adenylyl sulfate(2-) + Diphosphate | cytosol | 2.7.7.4 | g.2673.peg.1815 or g.2673.peg.1838 | -
Thymidine Kinase (ATP:Thymidine) | ATP + Thymidine -> ADP + dTMP + H+ | cytosol | 2.7.1.145, 2.7.1.21 | - | -
DTMP Kinase | ATP + dTMP -> ADP + dTDP | cytosol | 2.7.4.12, 2.7.4.13, 2.7.4.9 | unknown gene | -
adenylate kinase (dTTP) | AMP + dTTP <-> ADP + dTDP | cytosol | - | 633697.3.peg.1052 | -
Nucleoside-Diphosphate Kinase (ATP:dTDP) | ATP + dTDP <-> ADP + dTTP | cytosol | 2.7.4.6 | - | -
Nucleoside triphosphate pyrophosphorylase (dttp) | dTTP + H2O -> dTMP + H+ + Diphosphate | cytosol | 3.6.1.19, 3.6.1.9 | - | -
Thymidylate Synthase | dUMP + 5,10-Methylenetetrahydrofolate -> 7,8-Dihydrofolate + dTMP | cytosol | 2.1.1.45 | g.2673.peg.408 | -
UMP Kinase | ATP + UMP <-> ADP + UDP | cytosol | 2.7.4.14, 2.7.4.22, 2.7.4.4 | 633697.3.peg.330 | -
ITPcytidine 5-phosphotransferase | Cytidine + ITP(3-) -> CMP + H+ + IDP(3-) | cytosol | - | g.2673.peg.983 or g.2673.peg.2069 or g.2673.peg.2105 or g.2673.peg.30 or g.2673.peg.1291 | -
Nucleoside-Diphosphate Kinase (ATP:IDP) | ATP + IDP(3-) <-> ADP + ITP(3-) | cytosol | 2.7.4.6 | - | -

Genes: g.2673.peg.2036, 633697.3.peg.1052, g.2673.peg.202, g.2673.peg.1419, g.2673.peg.2140, g.2673.peg.1345, 633697.3.peg.2286, g.2673.peg.3, g.2673.peg.436, g.2673.peg.668, g.2673.peg.983, g.2673.peg.2069, g.2673.peg.2105, g.2673.peg.30, g.2673.peg.1291, g.2673.peg.1195, g.2673.peg.157, g.2673.peg.245, g.2673.peg.2397, 633697.3.peg.2690, 633697.3.peg.2229, g.2673.peg.400, g.2673.peg.1652, g.2673.peg.943, g.2673.peg.353, g.2673.peg.1815, g.2673.peg.1838, g.2673.peg.408, 633697.3.peg.330, g.2673.peg.2745, g.2673.peg.766

Subsystem: Nucleotide interconversion